# Degradation of aromatic compounds - Aeromonas veronii TH0426
KEGG pathway avo01220
Organism: Aeromonas veronii TH0426 (Prokaryotes > Bacteria > other Gammaproteobacteria > Aeromonas)
Projected from a reference pathway through KEGG orthologs, so not all of it need apply to this organism.
Class: Pathway map

Reactions:
* Acetaldehyde => Acetyl-CoA. Acetaldehyde + CoA + NAD+ <=> Acetyl-CoA + NADH + H+ (R00228, EC 1.2.1.10). Catalysed by acetaldehyde dehydrogenase / alcohol dehydrogenase: AMS64_12775.
* 2-Oxo-2,3-dihydrofuran-5-acetate => 3-Oxoadipate. 2-Oxo-2,3-dihydrofuran-5-acetate + H2O <=> 3-Oxoadipate (R02991, EC 3.1.1.24). Catalysed by 3-oxoadipate enol-lactonase: AMS64_13435.
* Phenol => 4-Hydroxybenzoate. 4-Hydroxybenzoate <=> Phenol + CO2 (R01238, EC 4.1.1.61). Catalysed by flavin prenyltransferase: AMS64_04900.
* 1-Hydroxymethylnaphthalene => 1-Naphthaldehyde. 1-Hydroxymethylnaphthalene + NAD+ <=> 1-Naphthaldehyde + NADH + H+ (R06917, EC 1.1.1.1). Catalysed by S-(hydroxymethyl)glutathione dehydrogenase / alcohol dehydrogenase: AMS64_00040; acetaldehyde dehydrogenase / alcohol dehydrogenase: AMS64_12775; alcohol dehydrogenase: AMS64_16375.
* (2-Naphthyl)methanol => 2-Naphthaldehyde. (2-Naphthyl)methanol + NAD+ <=> 2-Naphthaldehyde + NADH + H+ (R06927, EC 1.1.1.1). Catalysed by S-(hydroxymethyl)glutathione dehydrogenase / alcohol dehydrogenase: AMS64_00040; acetaldehyde dehydrogenase / alcohol dehydrogenase: AMS64_12775; alcohol dehydrogenase: AMS64_16375.
